One subsystem of AGORA2 Salmonella enterica subsp enterica serovar Enteritidis str SE8a, a genome-scale metabolic model of Salmonella enterica subsp enterica serovar Enteritidis str SE8a, version 2.01: 21 reactions and 21 genes.

- Acetyl-CoA + Butanoyl-CoA <-> 3-Oxohexanoyl-CoA + CoA in the cytosol. acetyl-CoA C-acyltransferase (butanoyl-CoA) (r) (EC 2.3.1.16), encoded by (SEE8A_RS41250 or WP_000438783.1 or SEE8A_RS36040 or WP_001248128.1) or (SEE8A_RS41250 or SEE8A_RS39190 or SEE8A_RS36040 or WP_000665980.1).
- Acetyl-CoA + Hexanoyl-CoA (n-C6:0CoA) <-> 3-Oxooctanoyl-CoA + CoA in the cytosol. acetyl-CoA C-acyltransferase (hexanoyl-CoA) (r) (EC 2.3.1.16), encoded by SEE8A_RS41250 or WP_000438783.1 or SEE8A_RS36040 or WP_001248128.1.
- Acetyl-CoA + Octanoyl-CoA (n-C8:0CoA) <-> 3-Oxodecanoyl-CoA + CoA in the cytosol. acetyl-CoA C-acyltransferase (octanoyl-CoA) (r) (EC 2.3.1.16), encoded by SEE8A_RS41250 or WP_000438783.1 or SEE8A_RS36040 or WP_001248128.1.
- Acetyl-CoA + Decanoyl-CoA (n-C10:0CoA) <-> 3-Oxododecanoyl-CoA + CoA in the cytosol. acetyl-CoA C-acyltransferase (decanoyl-CoA) (r) (EC 2.3.1.16), encoded by WP_000438783.1 or SEE8A_RS41250 or WP_001248128.1 or SEE8A_RS36040.
- Acetyl-CoA + Dodecanoyl-CoA (n-C12:0CoA) <-> 3-Oxotetradecanoyl-CoA + CoA in the cytosol. acetyl-CoA C-acyltransferase (dodecanoyl-CoA) (r) (EC 2.3.1.16), encoded by SEE8A_RS41250 or WP_000438783.1 or SEE8A_RS36040 or WP_001248128.1.
- Acetyl-CoA + Tetradecanoyl-CoA (n-C14:0CoA) <-> 3-oxopalmitoyl-CoA(4-) + CoA in the cytosol. acetyl-CoA C-acyltransferase (tetradecanoyl-CoA) (r) (EC 2.3.1.16), encoded by WP_001248128.1 or SEE8A_RS36040 or WP_000438783.1 or SEE8A_RS41250.
- H2O + O-Acylcarnitine <-> R total + L-Carnitine + H+ in the cytosol. O-Acylcarnitine acylhydrolase, encoded by SEE8A_RS38850 or WP_000815468.1.
- L-Carnitine + crotonobetainyl-CoA <-> L-Carnitinyl-CoA + crotonobetaine in the cytosol. crotonobetainyl-CoA: carnitine CoA transferase (EC 2.8.3.21), encoded by SEE8A_RS32910.
- gamma-butyrobetainyl-CoA + NAD+ <-> crotonobetainyl-CoA + H+ + NADH in the cytosol. Butyrobetainyl-CoA conversion to crotonobetainyl-CoA, no gene assigned.
- cis,cis-11,14-eicosadienoyl-CoA + H2O -> CoA + Cis,Cis-11,14-Eicosadienoic Acid + H+ in the cytosol. Acylcoa Hydrolase, Cis, Cis-11, 14-Eicosadienoyl Coenzyme A, encoded by SEE8A_RS28040 or WP_000425484.1.
- (13Z,16Z)-Docosadi-13,16-enoyl-CoA + H2O <-> CoA + 13,16-Docosadienoic acid + 2 H+ in the cytosol. (13Z,16Z)-Docosadi-13,16-enoyl-CoA hydrolase, encoded by WP_000425484.1 or SEE8A_RS28040.
- H2O + Octanoyl-ACP (n-C8:0ACP) -> acyl carrier protein + H+ + octanoate (n-C8:0) in the cytosol. fatty-acyl-ACP hydrolase (EC 3.1.2.21), encoded by WP_000425484.1 or SEE8A_RS28040.
- acyl carrier protein + Acetyl-CoA <-> Acetyl-ACP + CoA in the cytosol. Acetyl Coenzyme A Acp Transacylase (EC 2.3.1.38), encoded by SEE8A_RS31770 and SEE8A_RS31750.
- Decanoyl-ACP (n-C10:0ACP) + H2O <-> acyl carrier protein + caprate + H+ in the cytosol. fatty-acyl-ACP hydrolase, encoded by SEE8A_RS28040 or WP_000425484.1.
- acyl carrier protein + Malonyl-CoA <-> CoA + Malonyl-[acyl-carrier protein] in the cytosol. Malonyl Coenzyme A-Acp Transacylase (EC 2.3.1.85), encoded by SEE8A_RS31755 or WP_000191342.1.
- (S)-3-Hydroxyacyl-CoA + NAD+ <-> 3-Oxoacyl-CoA + H+ + NADH in the cytosol. (3S)-3-Hydroxyacyl-CoA:NAD+ oxidoreductase, encoded by SEE8A_RS41245 or SEE8A_RS36035.
- clupanodonyl CoA + H2O -> clupanodonic acid + CoA + H+ in the cytosol. Palmitoyl Coenzyme A Hydrolase (EC 3.1.2.2), encoded by WP_000425484.1 or SEE8A_RS28040.
- 11Z,14Z,17Z-Eicosatrienoyl Coenzyme A + H2O -> 11,14,17-Eicosatrienoic acid + CoA + H+ in the cytosol. Palmitoyl Coenzyme A Hydrolase (EC 3.1.2.2), encoded by SEE8A_RS28040 or WP_000425484.1.
- adrenyl coenzyme A + H2O -> adrenic acid + CoA + H+ in the cytosol. Palmitoyl Coenzyme A Hydrolase (EC 3.1.2.2), encoded by SEE8A_RS28040 or WP_000425484.1.
- O2 + Palmitoyl-CoA (n-C16:0CoA) + All-trans-Retinol -> Retinyl Palmitate + CoA + H2O in the cytosol. Palmitoyl-CoA:retinol O-acyltransferase, encoded by WP_000582935.1 or SEE8A_RS26850 or WP_000086692.1.
- H2O + leukotriene C4(2-) <-> L-glutamate + Leukotriene D4 in the cytosol. (5-Glutamyl)-Peptide:Amino-Acid 5-Glutamyltransferase Arachidonic Acid Metabolism (EC 3.4.19.14), encoded by WP_001113059.1.

Subsystem: Fatty acid oxidation